A KEGG organism pathway
Organism: Nostoc sp. UHCC 0702 (Prokaryotes > Bacteria > Cyanobacteriota > Nostoc)
Projected from a reference pathway through KEGG orthologs, so not all of it need apply to this organism.
Only part of this genome's gene assignments is listed here.

Reaction sequence 1 (genes listed for only part of it)
1. L-Glutamate => 4-Aminobutanoate. Reaction R00261.
2. 4-Aminobutanoate <=> Succinate semialdehyde. 4-Aminobutanoate + 2-Oxoglutarate <=> Succinate semialdehyde + L-Glutamate (R01648, EC 2.6.1.19). Catalysed by 4-aminobutyrate aminotransferase: JYQ62_33420.
3. Succinate semialdehyde => Succinate. Succinate semialdehyde + NAD+ + H2O <=> Succinate + NADH + H+ (R00713, EC 1.2.1.16). Catalysed by succinate-semialdehyde dehydrogenase / glutarate-semialdehyde dehydrogenase: JYQ62_09015. Alternatively: Succinate semialdehyde + NADP+ + H2O <=> Succinate + NADPH + H+ (R00714, EC 1.2.1.16, 1.2.1.79). Catalysed by succinate-semialdehyde dehydrogenase / glutarate-semialdehyde dehydrogenase: JYQ62_09015.

Further reactions
- Succinate <=> Fumarate. Quinone + Succinate <=> Hydroquinone + Fumarate (R02164, EC 1.3.5.1). Catalysed by succinate dehydrogenase flavoprotein subunit: JYQ62_31355; succinate dehydrogenase iron-sulfur subunit: JYQ62_02825.
- Pyruvate => (S)-2-Acetolactate. (S)-2-Acetolactate + CO2 <=> 2 Pyruvate (R00226, EC 2.2.1.6). Catalysed by acetolactate synthase I/III small subunit: ilvN (JYQ62_15995).

This pathway is Butanoate metabolism - Nostoc sp. UHCC 0702.
KEGG pathway nosu00650
Class: Metabolism > Carbohydrate metabolism
